Path2Models BMID000000141585: Polyketide sugar unit biosynthesis
Organism: Corynebacterium pseudotuberculosis 316
2 reactions and 2 genes.
The model assigns no subsystems; reactions are grouped by the KEGG pathway of their KEGG reaction, so a group may be only a fragment of its pathway. Arrows are two-way because the pipeline did not curate directions.

1. dTDPglucose 4,6-hydro-lyase, EC 4.2.1.46
   H2O + dTDP-4-dehydro-6-deoxy-alpha-D-glucose ⇌ dTDP-alpha-D-glucose  (intracellular)
   Genes: Cp316_0243
   KEGG R06513

2. dTTP:alpha-D-glucose-1-phosphate thymidylyltransferase, EC 2.7.7.24, 2.7.7.33
   H(+) + diphosphate(3-) + dTDP-alpha-D-glucose ⇌ H(+) + dTTP(3-) + alpha-D-glucose 1-phosphate(2-)  (intracellular)
   Genes: Cp316_0241
   KEGG R02328